Exchange and demand reactions in an organism or community that the file does not name
Subsystem of bio3 (KristineYoo/Simulating-B.Natto), a genome-scale metabolic model of an organism or community that the file does not name. It holds 1 reaction.

Boundary reactions, extracellular space, both ways: Acetoacetate.